Lipoic acid metabolism in Staphylothermus hellenicus (strain DSM 12710 / JCM 10830 / BK20S6-10-b1 / P8)
Subsystem of Path2Models BMID000000140958, a genome-scale metabolic model of Staphylothermus hellenicus (strain DSM 12710 / JCM 10830 / BK20S6-10-b1 / P8). It holds 2 reactions and 1 gene.
The model assigns no subsystems; reactions are grouped by the KEGG pathway of their KEGG reaction, so a group may be only a fragment of its pathway. Arrows are two-way because the pipeline did not curate directions.

reaction | equation | compartment | EC | gene rule | PMID
R07771 | AMP + a [lipoyl-carrier protein] N6-lipoyl-L-lysine <=> lipoyl-AMP(1-) + apoprotein | intracellular | 2.7.7.63 | SHELL_RS03130 | -
ATP:lipoate adenylyltransferase | H(+) + lipoate + ATP <=> diphosphate(3-) + lipoyl-AMP(1-) | intracellular | 2.7.7.63 | SHELL_RS03130 | -